Glycine, serine and threonine metabolism in Stenotrophomonas maltophilia JV3
Subsystem of Path2Models BMID000000141498, a genome-scale metabolic model of Stenotrophomonas maltophilia JV3. It holds 29 reactions and 32 genes.
The model assigns no subsystems; reactions are grouped by the KEGG pathway of their KEGG reaction, so a group may be only a fragment of its pathway. Arrows are two-way because the pipeline did not curate directions.

1. L-serine hydro-lyase (adding homocysteine; L-cystathionine-forming) (MNXR1363_i), EC 4.2.1.22
   H2O + L-cystathionine dizwitterion <=> homocysteine zwitterion + L-serine  (intracellular)
   Genes: BurJV3_0508

2. Trimethylaminoacetate:L-homosysteine S-methyltransferase (MNXR949_i), EC 2.1.1.5
   homocysteine zwitterion + betaine <=> N,N-dimethylglycine zwitterion + L-methionine zwitterion  (intracellular)
   Genes: BurJV3_2084 or BurJV3_2626 or BurJV3_2627

3. 5,10-Methylenetetrahydrofolate:glycine hydroxymethyltransferase (MNXR2619_i), EC 2.1.2.1
   (6R)-5,10-methylenetetrahydrofolate + H2O + glycine <=> L-serine + (6S)-5,6,7,8-tetrahydrofolate  (intracellular)
   Genes: BurJV3_0586 or BurJV3_3103

4. L-serine ammonia-lyase (MNXR4812_i), EC 4.2.1.13, 4.3.1.15, 4.3.1.17, 4.3.1.19
   NH4(+) + pyruvate <=> L-serine  (intracellular)
   Genes: BurJV3_3075 or BurJV3_3366 or BurJV3_3880

5. CDP-diacylglycerol:L-serine 3-phosphatidyltransferase (MNXR58187_i), EC 2.7.8.8
   H(+) + CMP + 3-sn-phosphatidyl-L-serine <=> a CDP-diacylglycerol + L-serine  (intracellular)
   Genes: BurJV3_0542 or BurJV3_2477

6. L-serine hydro-lyase [adding 1-C-(indol-3-yl)glycerol 3-phosphate; L-tryptophan and glyceraldehyde-3-phosphate-forming] (MNXR5139_i), EC 4.2.1.20
   H2O + D-glyceraldehyde 3-phosphate + L-tryptophan zwitterion <=> L-serine + (1S,2R)-1-C-(indol-3-yl)glycerol 3-phosphate(2-)  (intracellular)
   Genes: BurJV3_2867 or BurJV3_2869

7. L-serine hydro-lyase (adding hydrogen sulfide, L-cysteine-forming) (MNXR35532_i), EC 4.2.1.22, 4.4.1.1
   H2O + L-cysteine zwitterion <=> H(+) + L-serine + hydrogen sulfide  (intracellular)
   Genes: BurJV3_0508

8. L-Serine:glyoxylate aminotransferase (MNXR5465_i), EC 2.6.1.45
   L-serine + glyoxylate <=> glycine + 3-hydroxypyruvate  (intracellular)
   Genes: BurJV3_0586

9. Acetyl-CoA:glycine C-acetyltransferase (MNXR2743_i), EC 2.3.1.29, 2.3.1.37
   H(+) + CoA + L-2-amino-3-oxobutanoate <=> acetyl-CoA(4-) + glycine  (intracellular)
   Genes: BurJV3_0810

10. glycine:lipoylprotein oxidoreductase (decarboxylating and acceptor-aminomethylating) (MNXR55549_i), EC 1.4.4.2
   CO(2) + S(8)-aminomethyldihydrolipoylprotein <=> glycine + lipoylprotein  (intracellular)
   Genes: BurJV3_3030

11. dihydrolipoylprotein:NAD+ oxidoreductase (MNXR2572_i), EC 1.8.1.4
   H(+) + NADH(2-) + lipoylprotein <=> dihydrolipoylprotein + NAD(+)  (intracellular)
   Genes: BurJV3_2648 or BurJV3_3561

12. S-aminomethyldihydrolipoylprotein:(6S)-tetrahydrofolate aminomethyltransferase (ammonia-forming) (MNXR55550_i), EC 2.1.2.10
   NH4(+) + dihydrolipoylprotein + (6R)-5,10-methylenetetrahydrofolate <=> (6S)-5,6,7,8-tetrahydrofolate + S(8)-aminomethyldihydrolipoylprotein  (intracellular)
   Genes: BurJV3_3103 or BurJV3_0586

13. p-cumic alcohol:NAD+ oxidoreductase (MNXR946_i), EC 1.2.1.3, 1.2.1.8
   H2O + betaine aldehyde + NAD(+) <=> 2 H(+) + NADH(2-) + betaine  (intracellular)
   Genes: BurJV3_1891

14. p-Cumic alcohol:NADP+ oxidoreductase (MNXR947_i), EC 1.2.1.8
   H2O + betaine aldehyde + NADP(+) <=> 2 H(+) + betaine + NADPH  (intracellular)
   Genes: BurJV3_1891

15. 3-Phospho-D-glycerate:NAD+ 2-oxidoreductase (MNXR4184_i), EC 1.1.1.95
   H(+) + NADH(2-) + 3-phospho-hydroxypyruvate <=> 3-phospho-D-glycerate + NAD(+)  (intracellular)
   Genes: BurJV3_1846

16. 2-Phospho-D-glycerate 2,3-phosphomutase (MNXR4195_i), EC 5.4.2.1, 5.4.2.4
   3-phospho-D-glycerate <=> 2-phospho-D-glycerate  (intracellular)
   Genes: BurJV3_0481 or BurJV3_0814 or BurJV3_1186

17. ATP:(R)-glycerate 3-phosphotransferase (MNXR2756_i), EC 2.7.1.31
   H(+) + 3-phospho-D-glycerate + ADP <=> D-glycerate + ATP  (intracellular)
   Genes: BurJV3_3062

18. L-threonine:NAD+ oxidoreductase (MNXR5057_i), EC 1.1.1.103
   2 H(+) + NADH(2-) + L-2-amino-3-oxobutanoate <=> L-threonine zwitterion + NAD(+)  (intracellular)
   Genes: BurJV3_0812

19. L-Homoserine:NAD+ oxidoreductase (MNXR3044_i), EC 1.1.1.3
   H(+) + NADH(2-) + L-aspartate 4-semialdehyde <=> L-homoserine zwitterion + NAD(+)  (intracellular)
   Genes: BurJV3_1807 or BurJV3_3077

20. ATP:L-homoserine O-phosphotransferase (MNXR3047_i), EC 2.7.1.39
   H(+) + O-phosphonato-L-homoserine(2-) + ADP <=> ATP + L-homoserine zwitterion  (intracellular)
   Genes: BurJV3_1808

21. L-homoserine:NADP+ oxidoreductase (MNXR3045_i), EC 1.1.1.3
   H(+) + L-aspartate 4-semialdehyde + NADPH <=> L-homoserine zwitterion + NADP(+)  (intracellular)
   Genes: BurJV3_1807 or BurJV3_3077

22. L-Aspartate-4-semialdehyde:NADP+ oxidoreductase (phosphorylating) (MNXR832_i), EC 1.2.1.11
   H(+) + 4-phosphonato-L-aspartic acid(2-) + NADPH <=> L-aspartate 4-semialdehyde + NADP(+) + phosphate  (intracellular)
   Genes: BurJV3_2880

23. R08558 (MNXR18214_i), EC 1.1.1.-, 1.1.1.1
   H(+) + betaine aldehyde + NADPH <=> NADP(+) + choline  (intracellular)
   Genes: BurJV3_1890

24. choline:acceptor 1-oxidoreductase (MNXR56289_i), EC 1.1.99.1
   choline + an oxidized electron acceptor <=> AH2 + betaine aldehyde  (intracellular)
   Genes: BurJV3_1890

25. R08557 (MNXR1151_i), EC 1.1.1.-, 1.1.1.1, 1.1.99.1
   H(+) + NADH(2-) + betaine aldehyde <=> NAD(+) + choline  (intracellular)
   Genes: BurJV3_1890

26. L-threonine ammonia-lyase (2-oxobutanoate-forming) (MNXR5058_i), EC 4.3.1.19
   NH4(+) + 2-oxobutanoate <=> L-threonine zwitterion  (intracellular)
   Genes: BurJV3_3366 or BurJV3_3880

27. O-phospho-L-homoserine phosphate-lyase (adding water;L-threonine-forming) (MNXR5064_i), EC 4.2.3.1, 4.2.99.2
   O-phosphonato-L-homoserine(2-) + H2O <=> L-threonine zwitterion + phosphate  (intracellular)
   Genes: BurJV3_1809

28. ATP:L-aspartate 4-phosphotransferase (MNXR861_i), EC 2.7.2.4
   ATP + L-aspartate(1-) <=> 4-phosphonato-L-aspartic acid(2-) + ADP  (intracellular)
   Genes: BurJV3_1005 or BurJV3_1807

29. 3-Phosphoserine:2-oxoglutarate aminotransferase (MNXR32268_i), EC 2.6.1.52
   2-oxoglutarate + O-phospho-L-serine <=> 3-phospho-hydroxypyruvate + L-glutamate  (intracellular)
   Genes: BurJV3_2553